output_orthofinder_from_LF82 (PaulineGHG/aucomana): dTMP de novo biosynthesis (mitochondrial)
Organism: an organism or community that the file does not name
3 reactions and 4 genes.

- a 7,8-dihydrofolate + NADPH + H+ -> a tetrahydrofolate + NADP+ in the cytosol. Uncharacterized oxidoreductase ydgB, encoded by (ECIAI1_0050) or (ECIAI1_1656).
- L-serine + a tetrahydrofolate <-> a 5,10-methylenetetrahydrofolate + glycine + H2O in the cytosol. Serine hydroxymethyltransferase, encoded by ECIAI1_2604.
- a 5,10-methylenetetrahydrofolate + dUMP -> dTMP + a 7,8-dihydrofolate in the cytosol. Thymidylate synthase, encoded by ECIAI1_2935.

Genes: ECIAI1_0050, ECIAI1_1656, ECIAI1_2604, ECIAI1_2935